NT5005 (franciscozorrilla/melanie_screen_GEMs): Fatty Acid Metabolism
Organism: an organism or community that the file does not name
7 reactions.
The model file names no subsystems; reactions are grouped by the subsystem or pathway that their identifiers have in BiGG, VMH, KEGG or MetaCyc, so a group may be only a fragment of its pathway.

1. FAO10
   ATP + 9 CoA + 7 FAD + 8 H2O + 8 NAD+ + Octadecenoate (n-C18:1) → 9 Acetyl-CoA + AMP + 7 FADH2 + 8 H+ + 8 NADH + Diphosphate  (cytosol)

2. FAO11
   ATP + 8 CoA + 6 FAD + 7 H2O + Hexadecenoate (n-C16:1) + 7 NAD+ → 8 Acetyl-CoA + AMP + 6 FADH2 + 7 H+ + 7 NADH + Diphosphate  (cytosol)

3. PLCD
   H2O + Phosphatidyl 1D myo inositol → 1,2-Diacyl-sn-glycerol (dihexadecanoyl, n-C16:0) + H+ + 1D-myo-Inositol 1-phosphate  (cytosol)

4. PLIPA1E160, EC 3.1.1.32
   H2O + Phosphatidylethanolamine (dihexadecanoyl, n-C16:0) → 2-Acyl-sn-glycero-3-phosphoethanolamine (n-C16:0) + H+ + Hexadecanoate (n-C16:0)  (cytosol)

5. PLIPA1E180, EC 3.1.1.32
   H2O + Phosphatidylethanolamine (dioctadecanoyl, n-C18:0) → 2-Acyl-sn-glycero-3-phosphoethanolamine (n-C18:0) + H+ + Octadecanoate (n-C18:0)  (cytosol)

6. Fatty acid oxidation (octadecanoate)
   ATP + 9 CoA + 8 FAD + 8 H2O + 8 NAD+ + Octadecanoate (n-C18:0) → 9 Acetyl-CoA + AMP + 8 FADH2 + 8 H+ + 8 NADH + Diphosphate  (cytosol)

7. FAS200
   3 H+ + Malonyl-CoA + 2 NADPH + Octadecanoate (n-C18:0) → CO2 + CoA + H2O + 2 NADP+ + Arachidic acid  (cytosol)